Model Exported from COBRA Toolbox (emilpaulitz/PCM): Phosphonate and phosphinate metabolism
Organism: an organism or community that the file does not name
4 reactions and 3 genes.

- 1-Carboxyvinyl carboxyphosphonate → 3-(Hydrohydroxyphosphoryl)pyruvate + CO2, carbon dioxide in the chloroplast. 1-carboxyvinyl carboxyphosphonate phosphorylmutase (decarboxylating), encoded by ATShahdara_1G29810. Evidence and GPR from Uniprot or BRENDA
- 1-Carboxyvinyl carboxyphosphonate → 3-(Hydrohydroxyphosphoryl)pyruvate + CO2, carbon dioxide in the chloroplast. 1-carboxyvinyl carboxyphosphonate phosphorylmutase (decarboxylating), encoded by ATShahdara_1G69070. Evidence and GPR from Uniprot or BRENDA
- H2O, water + alpha-D-Ribose 1,2-cyclic phosphate 5-phosphate → D-Ribose 1,5-bisphosphate in the chloroplast. 5-phospho-alpha-D-ribose 1,2-cyclic phosphate 2-phosphohydrolase (alpha-D-ribose 1,5-bisphosphate-forming), no gene assigned. Evidence and GPR from Uniprot or BRENDA
- 2-Phosphinomethylmalate → 3-Phosphinomethylmalate in the chloroplast. 2-phosphinomethylmalate hydro-lyase [3-phosphinomethylmalate-forming];, encoded by ATShahdara_2G13440. Evidence and GPR from Uniprot or BRENDA

Genes: ATShahdara_1G29810, ATShahdara_1G69070, ATShahdara_2G13440